One subsystem of Fischerella-sp-NIES-3754 (paromita98/RECONSTRUCTION-OF-GENOME-SCALE-METABOLIC-MODEL), a genome-scale metabolic model of an organism or community that the file does not name: 5 reactions and 1 gene.

1. S-methyl-5'-thioadenosine:phosphate S-methyl-5-thio-alpha-D-ribosyl-transferase, EC 2.4.2.28
   Phosphate + 5-Methylthioadenosine ⇌ Adenine + methylthioribose-1-phosphate  (cytosol)

2. 5-Methylthio-5-deoxy-D-ribose-1-phosphate ketol-isomerase, EC 5.3.1.23
   methylthioribose-1-phosphate ⇌ methylthioribulose-1-phosphate  (cytosol)
   Genes: NZ_AP017305_1_908353_907316

3. 5-deoxyadenosine phosphorylase, EC 2.4.2.28
   Phosphate + 5'-Deoxyadenosine → Adenine + 5-Deoxyribose-1-phosphate  (cytosol)

4. S-methyl-5-thioribose-1-phosphate isomerase, EC 5.3.1.23
   5-Deoxyribose-1-phosphate ⇌ 5-deoxy-D-ribulose-1-phosphate-c0  (cytosol)
   Genes: NZ_AP017305_1_908353_907316

5. 5-deoxyribulose-1-phosphate aldolase, EC 4.1.2.62
   5-deoxy-D-ribulose-1-phosphate-c0 ⇌ Acetaldehyde + Glycerone-phosphate  (cytosol)

Subsystem: 5'-deoxyadenosine degradation I